Pathway: Biosynthesis of amino acids - Corynebacterium diphtheriae HC03
KEGG pathway cdr01230
Organism: Corynebacterium diphtheriae HC03 (Prokaryotes > Bacteria > Actinomycetota > Corynebacterium)
Derived from the reference map by orthology, which does not show that the pathway is active here.
Class: Pathway map

This map presents a modular architecture of the biosynthesis pathways of twenty amino acids, which may be viewed as consisting of the core part and its extensions. The core part is the KEGG module for conversion of three-carbon compounds from glyceraldehyde-3P to pyruvate, together with the pathways around serine and glycine. This KEGG module is the most conserved one in the KEGG MODULE database and is found in almost all the completely sequenced genomes. The extensions are the pathways containing the reaction modules RM001, RM033, RM032, and RM002 for biosynthesis of branched-chain amino acids (left) and basic amino acids (bottom), and the pathways for biosynthesis of histidine and aromatic amino acids (top right). It is interesting to note that the so-called essential amino acids that cannot be synthesized in human and other organisms generally appear in these extensions. Furthermore, the bottom extension of basic amino acids appears to be most divergent containing multiple pathways for lysine biosynthesis and multiple gene sets for arginine biosynthesis.

## Valine/isoleucine biosynthesis, pyruvate => valine / 2-oxobutanoate => isoleucine (module M00019, complete in this genome)
(1) Pyruvate => (S)-2-Acetolactate. (S)-2-Acetolactate + CO2 <=> 2 Pyruvate (R00226, EC 2.2.1.6). Catalysed by acetolactate synthase I/II/III large subunit: ilvB (CDHC03_1003); acetolactate synthase I/III small subunit: ilvN (CDHC03_1004).
(2) (S)-2-Acetolactate <=> 3-Hydroxy-3-methyl-2-oxobutanoic acid (R05071, EC 1.1.1.86). Catalysed by ketol-acid reductoisomerase: ilvC (CDHC03_1005).
(3) 3-Hydroxy-3-methyl-2-oxobutanoic acid => (R)-2,3-Dihydroxy-3-methylbutanoate. (R)-2,3-Dihydroxy-3-methylbutanoate + NADP+ <=> 3-Hydroxy-3-methyl-2-oxobutanoic acid + NADPH + H+ (R04440, EC 1.1.1.86). Catalysed by ketol-acid reductoisomerase: ilvC.
- Alternative to steps 2-3: (S)-2-Acetolactate => (R)-2,3-Dihydroxy-3-methylbutanoate. (R)-2,3-Dihydroxy-3-methylbutanoate + NADP+ <=> (S)-2-Acetolactate + NADPH + H+ (R04439, EC 1.1.1.86). Catalysed by ketol-acid reductoisomerase: ilvC.
(4) (R)-2,3-Dihydroxy-3-methylbutanoate => 3-Methyl-2-oxobutanoic acid. (R)-2,3-Dihydroxy-3-methylbutanoate <=> 3-Methyl-2-oxobutanoic acid + H2O (R04441, EC 4.2.1.9). Catalysed by dihydroxy-acid dehydratase: ilvD (CDHC03_1001).
(5) 3-Methyl-2-oxobutanoic acid <=> L-Valine. L-Valine + 2-Oxoglutarate <=> 3-Methyl-2-oxobutanoic acid + L-Glutamate (R01214, EC 2.6.1.42). Catalysed by branched-chain amino acid aminotransferase: ilvE (CDHC03_1548).
(6) New starting compound: 2-Oxobutanoate => (S)-2-Aceto-2-hydroxybutanoate. Pyruvate + 2-Oxobutanoate <=> (S)-2-Aceto-2-hydroxybutanoate + CO2 (R08648, EC 2.2.1.6). Catalysed by acetolactate synthase I/II/III large subunit: ilvB; acetolactate synthase I/III small subunit: ilvN.
(7) (S)-2-Aceto-2-hydroxybutanoate <=> (R)-3-Hydroxy-3-methyl-2-oxopentanoate (R05069, EC 1.1.1.86). Catalysed by ketol-acid reductoisomerase: ilvC.
(8) (R)-3-Hydroxy-3-methyl-2-oxopentanoate => (R)-2,3-Dihydroxy-3-methylpentanoate. (R)-2,3-Dihydroxy-3-methylpentanoate + NADP+ <=> (R)-3-Hydroxy-3-methyl-2-oxopentanoate + NADPH + H+ (R05068, EC 1.1.1.86). Catalysed by ketol-acid reductoisomerase: ilvC.
(9) (R)-2,3-Dihydroxy-3-methylpentanoate => (S)-3-Methyl-2-oxopentanoic acid. (R)-2,3-Dihydroxy-3-methylpentanoate <=> (S)-3-Methyl-2-oxopentanoic acid + H2O (R05070, EC 4.2.1.9). Catalysed by dihydroxy-acid dehydratase: ilvD.
(10) (S)-3-Methyl-2-oxopentanoic acid <=> L-Isoleucine. L-Isoleucine + 2-Oxoglutarate <=> (S)-3-Methyl-2-oxopentanoic acid + L-Glutamate (R02199, EC 2.6.1.42). Catalysed by branched-chain amino acid aminotransferase: ilvE.

## Lysine biosynthesis, succinyl-DAP pathway, aspartate => lysine (module M00016, complete in this genome)
(1) L-Aspartate => 4-Phospho-L-aspartate. ATP + L-Aspartate <=> ADP + 4-Phospho-L-aspartate (R00480, EC 2.7.2.4). Catalysed by aspartate kinase: lysC (CDHC03_0210).
(2) 4-Phospho-L-aspartate => L-Aspartate 4-semialdehyde. L-Aspartate 4-semialdehyde + Orthophosphate + NADP+ <=> 4-Phospho-L-aspartate + NADPH + H+ (R02291, EC 1.2.1.11). Catalysed by aspartate-semialdehyde dehydrogenase: CDHC03_0212.
(3) L-Aspartate 4-semialdehyde => (2S,4S)-4-Hydroxy-2,3,4,5-tetrahydrodipicolinate. L-Aspartate 4-semialdehyde + Pyruvate <=> (2S,4S)-4-Hydroxy-2,3,4,5-tetrahydrodipicolinate + H2O (R10147, EC 4.3.3.7). Catalysed by 4-hydroxy-tetrahydrodipicolinate synthase: CDHC03_0436, dapA1 (CDHC03_1385).
(4) (2S,4S)-4-Hydroxy-2,3,4,5-tetrahydrodipicolinate => 2,3,4,5-Tetrahydrodipicolinate. 2,3,4,5-Tetrahydrodipicolinate + NAD+ + H2O <=> (2S,4S)-4-Hydroxy-2,3,4,5-tetrahydrodipicolinate + NADH + H+ (R04198, EC 1.17.1.8). Catalysed by 4-hydroxy-tetrahydrodipicolinate reductase: dapB (CDHC03_1387). Alternatively: 2,3,4,5-Tetrahydrodipicolinate + NADP+ + H2O <=> (2S,4S)-4-Hydroxy-2,3,4,5-tetrahydrodipicolinate + NADPH + H+ (R04199, EC 1.17.1.8). Catalysed by 4-hydroxy-tetrahydrodipicolinate reductase: dapB.
(5) 2,3,4,5-Tetrahydrodipicolinate => N-Succinyl-2-L-amino-6-oxoheptanedioate. Succinyl-CoA + 2,3,4,5-Tetrahydrodipicolinate + H2O <=> CoA + N-Succinyl-2-L-amino-6-oxoheptanedioate (R04365, EC 2.3.1.117). Catalysed by 2,3,4,5-tetrahydropyridine-2,6-dicarboxylate N-succinyltransferase: dapD (CDHC03_0883), CDHC03_0885.
(6) N-Succinyl-2-L-amino-6-oxoheptanedioate => N-Succinyl-LL-2,6-diaminoheptanedioate. N-Succinyl-LL-2,6-diaminoheptanedioate + 2-Oxoglutarate <=> N-Succinyl-2-L-amino-6-oxoheptanedioate + L-Glutamate (R04475, EC 2.6.1.17). Catalysed by acetylornithine/N-succinyldiaminopimelate aminotransferase: argD (CDHC03_1074); N-succinyldiaminopimelate aminotransferase: CDHC03_0691.
(7) N-Succinyl-LL-2,6-diaminoheptanedioate => LL-2,6-Diaminoheptanedioate. N-Succinyl-LL-2,6-diaminoheptanedioate + H2O <=> Succinate + LL-2,6-Diaminoheptanedioate (R02734, EC 3.5.1.18). Catalysed by succinyl-diaminopimelate desuccinylase: dapE (CDHC03_0886).
(8) LL-2,6-Diaminoheptanedioate <=> meso-2,6-Diaminoheptanedioate (R02735, EC 5.1.1.7). Catalysed by diaminopimelate epimerase: dapF (CDHC03_1363).
(9) meso-2,6-Diaminoheptanedioate => L-Lysine. meso-2,6-Diaminoheptanedioate <=> L-Lysine + CO2 (R00451, EC 4.1.1.20). Catalysed by diaminopimelate decarboxylase: lysA (CDHC03_0939).

## Histidine biosynthesis, PRPP => histidine (module M00026, complete in this genome)
(1) 5-Phospho-alpha-D-ribose 1-diphosphate => 1-(5-Phospho-D-ribosyl)-ATP. 1-(5-Phospho-D-ribosyl)-ATP + Diphosphate <=> ATP + 5-Phospho-alpha-D-ribose 1-diphosphate (R01071, EC 2.4.2.17). Catalysed by ATP phosphoribosyltransferase: hisG (CDHC03_1159).
(2) 1-(5-Phospho-D-ribosyl)-ATP => Phosphoribosyl-AMP. 1-(5-Phospho-D-ribosyl)-ATP + H2O <=> Phosphoribosyl-AMP + Diphosphate (R04035, EC 3.6.1.31). Catalysed by phosphoribosyl-ATP pyrophosphohydrolase: hisE (CDHC03_1160).
(3) Phosphoribosyl-AMP => 5-(5-Phospho-D-ribosylaminoformimino)-1-(5-phosphoribosyl)-imidazole-4-carboxamide. Phosphoribosyl-AMP + H2O <=> 5-(5-Phospho-D-ribosylaminoformimino)-1-(5-phosphoribosyl)-imidazole-4-carboxamide (R04037, EC 3.5.4.19). Catalysed by phosphoribosyl-AMP cyclohydrolase: hisI (CDHC03_1470).
(4) 5-(5-Phospho-D-ribosylaminoformimino)-1-(5-phosphoribosyl)-imidazole-4-carboxamide <=> N-(5'-Phospho-D-1'-ribulosylformimino)-5-amino-1-(5''-phospho-D-ribosyl)-4-imidazolecarboxamide (R04640, EC 5.3.1.16). Catalysed by phosphoribosyl isomerase A: hisA (CDHC03_1473).
(5) N-(5'-Phospho-D-1'-ribulosylformimino)-5-amino-1-(5''-phospho-D-ribosyl)-4-imidazolecarboxamide => D-erythro-1-(Imidazol-4-yl)glycerol 3-phosphate. N-(5'-Phospho-D-1'-ribulosylformimino)-5-amino-1-(5''-phospho-D-ribosyl)-4-imidazolecarboxamide + L-Glutamine <=> D-erythro-1-(Imidazol-4-yl)glycerol 3-phosphate + 1-(5'-Phosphoribosyl)-5-amino-4-imidazolecarboxamide + L-Glutamate (R04558, EC 4.3.2.10). Catalysed by imidazole glycerol-phosphate synthase subunit HisF: hisF (CDHC03_1471); imidazole glycerol-phosphate synthase subunit HisH: hisH (CDHC03_1474).
(6) D-erythro-1-(Imidazol-4-yl)glycerol 3-phosphate => 3-(Imidazol-4-yl)-2-oxopropyl phosphate. D-erythro-1-(Imidazol-4-yl)glycerol 3-phosphate <=> 3-(Imidazol-4-yl)-2-oxopropyl phosphate + H2O (R03457, EC 4.2.1.19). Catalysed by imidazoleglycerol-phosphate dehydratase: hisB (CDHC03_1477).
(7) 3-(Imidazol-4-yl)-2-oxopropyl phosphate => L-Histidinol phosphate. L-Histidinol phosphate + 2-Oxoglutarate <=> 3-(Imidazol-4-yl)-2-oxopropyl phosphate + L-Glutamate (R03243, EC 2.6.1.9). Catalysed by histidinol-phosphate aminotransferase: CDHC03_0150, hisC (CDHC03_1478), CDHC03_1579.
(8) L-Histidinol phosphate => L-Histidinol. L-Histidinol phosphate + H2O <=> L-Histidinol + Orthophosphate (R03013, EC 3.1.3.15). Catalysed by histidinol-phosphatase: hisN (CDHC03_0665).
(9) L-Histidinol => L-Histidinal. L-Histidinol + NAD+ <=> L-Histidinal + NADH + H+ (R03012, EC 1.1.1.23). Catalysed by histidinol dehydrogenase: hisD (CDHC03_1479).
(10) L-Histidinal => L-Histidine. L-Histidinal + H2O + NAD+ <=> L-Histidine + NADH + H+ (R01163, EC 1.1.1.23). Catalysed by histidinol dehydrogenase: hisD.

## Shikimate pathway, phosphoenolpyruvate + erythrose-4P => chorismate (module M00022, complete in this genome)
(1) Phosphoenolpyruvate + D-Erythrose 4-phosphate => 2-Dehydro-3-deoxy-D-arabino-heptonate 7-phosphate. Phosphoenolpyruvate + D-Erythrose 4-phosphate + H2O <=> 2-Dehydro-3-deoxy-D-arabino-heptonate 7-phosphate + Orthophosphate (R01826, EC 2.5.1.54). Catalysed by 3-deoxy-7-phosphoheptulonate synthase: aroG (CDHC03_1528).
(2) 2-Dehydro-3-deoxy-D-arabino-heptonate 7-phosphate => 3-Dehydroquinate. 2-Dehydro-3-deoxy-D-arabino-heptonate 7-phosphate <=> 3-Dehydroquinate + Orthophosphate (R03083, EC 4.2.3.4). Catalysed by 3-dehydroquinate synthase: aroB (CDHC03_1245).
(3) 3-Dehydroquinate => 3-Dehydroshikimate. 3-Dehydroquinate <=> 3-Dehydroshikimate + H2O (R03084, EC 4.2.1.10). Catalysed by 3-dehydroquinate dehydratase II: aroD (CDHC03_1244).
(4) 3-Dehydroshikimate => Shikimate. Reaction R02413. No gene is listed for this step.
(5) Shikimate => Shikimate 3-phosphate. ATP + Shikimate <=> ADP + Shikimate 3-phosphate (R02412, EC 2.7.1.71). Catalysed by shikimate kinase: aroK (CDHC03_1246).
(6) Shikimate 3-phosphate => 5-O-(1-Carboxyvinyl)-3-phosphoshikimate. Phosphoenolpyruvate + Shikimate 3-phosphate <=> Orthophosphate + 5-O-(1-Carboxyvinyl)-3-phosphoshikimate (R03460, EC 2.5.1.19). Catalysed by 3-phosphoshikimate 1-carboxyvinyltransferase: aroA (CDHC03_0631).
(7) 5-O-(1-Carboxyvinyl)-3-phosphoshikimate => Chorismate. 5-O-(1-Carboxyvinyl)-3-phosphoshikimate <=> Chorismate + Orthophosphate (R01714, EC 4.2.3.5). Catalysed by chorismate synthase: aroC (CDHC03_1247).

## Tryptophan biosynthesis, chorismate => tryptophan (module M00023, complete in this genome)
(1) Chorismate => Anthranilate. Chorismate + Ammonia <=> Anthranilate + Pyruvate + H2O (R00985, EC 4.1.3.27). Catalysed by anthranilate synthase component I: trpE (CDHC03_2240); anthranilate synthase component II: trpG (CDHC03_2241). Alternatively: Chorismate + L-Glutamine <=> Anthranilate + Pyruvate + L-Glutamate (R00986, EC 4.1.3.27). Catalysed by anthranilate synthase component I: trpE; anthranilate synthase component II: trpG.
(2) Anthranilate => N-(5-Phospho-D-ribosyl)anthranilate. N-(5-Phospho-D-ribosyl)anthranilate + Diphosphate <=> Anthranilate + 5-Phospho-alpha-D-ribose 1-diphosphate (R01073, EC 2.4.2.18). Catalysed by anthranilate phosphoribosyltransferase: trpD (CDHC03_2242).
(3) N-(5-Phospho-D-ribosyl)anthranilate <=> 1-(2-Carboxyphenylamino)-1-deoxy-D-ribulose 5-phosphate (R03509, EC 5.3.1.24). Catalysed by indole-3-glycerol phosphate synthase / phosphoribosylanthranilate isomerase: trpC1 (CDHC03_2243); phosphoribosyl isomerase A: hisA.
(4) 1-(2-Carboxyphenylamino)-1-deoxy-D-ribulose 5-phosphate => Indoleglycerol phosphate. 1-(2-Carboxyphenylamino)-1-deoxy-D-ribulose 5-phosphate <=> Indoleglycerol phosphate + CO2 + H2O (R03508, EC 4.1.1.48). Catalysed by indole-3-glycerol phosphate synthase: trpC2 (CDHC03_1468); indole-3-glycerol phosphate synthase / phosphoribosylanthranilate isomerase: trpC1.
(5) Indoleglycerol phosphate => L-Tryptophan. L-Serine + Indoleglycerol phosphate <=> L-Tryptophan + D-Glyceraldehyde 3-phosphate + H2O (R02722, EC 4.2.1.20). Catalysed by tryptophan synthase alpha chain: trpA (CDHC03_2248); tryptophan synthase beta chain: trpB1 (CDHC03_2239), trpB2 (CDHC03_2247).

## Glycolysis, core module involving three-carbon compounds (module M00002, complete in this genome)
(1) Glycerone phosphate <=> D-Glyceraldehyde 3-phosphate. D-Glyceraldehyde 3-phosphate <=> Glycerone phosphate (R01015, EC 5.3.1.1). Catalysed by triosephosphate isomerase (TIM): tpi (CDHC03_1211).
(2) D-Glyceraldehyde 3-phosphate <=> 3-Phospho-D-glyceroyl phosphate. D-Glyceraldehyde 3-phosphate + Orthophosphate + NAD+ <=> 3-Phospho-D-glyceroyl phosphate + NADH + H+ (R01061, EC 1.2.1.12). Catalysed by glyceraldehyde 3-phosphate dehydrogenase (phosphorylating): gapB (CDHC03_0799), gapA (CDHC03_1213).
(3) 3-Phospho-D-glyceroyl phosphate <=> 3-Phospho-D-glycerate. ATP + 3-Phospho-D-glycerate <=> ADP + 3-Phospho-D-glyceroyl phosphate (R01512, EC 2.7.2.3). Catalysed by phosphoglycerate kinase: pgk (CDHC03_1212).
(4) 3-Phospho-D-glycerate <=> 2-Phospho-D-glycerate. 2-Phospho-D-glycerate <=> 3-Phospho-D-glycerate (R01518, EC 5.4.2.11). Catalysed by 2,3-bisphosphoglycerate-dependent phosphoglycerate mutase: gpmA (CDHC03_0318).
(5) 2-Phospho-D-glycerate <=> Phosphoenolpyruvate. 2-Phospho-D-glycerate <=> Phosphoenolpyruvate + H2O (R00658, EC 4.2.1.11). Catalysed by enolase 1/2/3: eno (CDHC03_0822).
(6) Phosphoenolpyruvate => Pyruvate. ATP + Pyruvate <=> ADP + Phosphoenolpyruvate (R00200, EC 2.7.1.40). Catalysed by pyruvate kinase: pyk (CDHC03_1466).

## Threonine biosynthesis, aspartate => homoserine => threonine (module M00018, complete in this genome)
(1) L-Aspartate => 4-Phospho-L-aspartate. Reaction R00480 (lysC), as in step 1 of module M00016.
(2) 4-Phospho-L-aspartate => L-Aspartate 4-semialdehyde. Reaction R02291 (CDHC03_0212), as in step 2 of module M00016.
(3) L-Aspartate 4-semialdehyde => L-Homoserine. L-Homoserine + NAD+ <=> L-Aspartate 4-semialdehyde + NADH + H+ (R01773, EC 1.1.1.3). Catalysed by homoserine dehydrogenase: hom (CDHC03_0940). Alternatively: L-Homoserine + NADP+ <=> L-Aspartate 4-semialdehyde + NADPH + H+ (R01775, EC 1.1.1.3). Catalysed by homoserine dehydrogenase: hom.
(4) L-Homoserine => O-Phospho-L-homoserine. ATP + L-Homoserine <=> ADP + O-Phospho-L-homoserine (R01771, EC 2.7.1.39). Catalysed by homoserine kinase: thrB (CDHC03_0941).
(5) O-Phospho-L-homoserine => L-Threonine. O-Phospho-L-homoserine + H2O <=> L-Threonine + Orthophosphate (R01466, EC 4.2.3.1). Catalysed by threonine synthase: thrC (CDHC03_1564).

## Ornithine biosynthesis, glutamate => ornithine (module M00028, complete in this genome)
(1) L-Glutamate => N-Acetyl-L-glutamate. Acetyl-CoA + L-Glutamate <=> CoA + N-Acetyl-L-glutamate (R00259, EC 2.3.1.1). Catalysed by glutamate N-acetyltransferase / amino-acid N-acetyltransferase: argJ (CDHC03_1072); N-acetylglutamate synthase: CDHC03_1925.
(2) N-Acetyl-L-glutamate => N-Acetyl-L-glutamate 5-phosphate. ATP + N-Acetyl-L-glutamate <=> ADP + N-Acetyl-L-glutamate 5-phosphate (R02649, EC 2.7.2.8). Catalysed by acetylglutamate kinase: argB (CDHC03_1073).
(3) N-Acetyl-L-glutamate 5-phosphate => N-Acetyl-L-glutamate 5-semialdehyde. N-Acetyl-L-glutamate 5-semialdehyde + Orthophosphate + NADP+ <=> N-Acetyl-L-glutamate 5-phosphate + NADPH + H+ (R03443, EC 1.2.1.38). Catalysed by N-acetyl-gamma-glutamyl-phosphate reductase: argC (CDHC03_1071).
(4) N-Acetyl-L-glutamate 5-semialdehyde => N-Acetylornithine. N-Acetylornithine + 2-Oxoglutarate <=> N-Acetyl-L-glutamate 5-semialdehyde + L-Glutamate (R02283, EC 2.6.1.11). Catalysed by acetylornithine/N-succinyldiaminopimelate aminotransferase: argD.
(5) N-Acetylornithine => L-Ornithine. N-Acetylornithine + L-Glutamate <=> L-Ornithine + N-Acetyl-L-glutamate (R02282, EC 2.3.1.35). Catalysed by glutamate N-acetyltransferase / amino-acid N-acetyltransferase: argJ.

## Pentose phosphate pathway, non-oxidative phase, fructose-6P => ribose-5P (module M00007, complete in this genome)
(1) D-Fructose 6-phosphate + D-Glyceraldehyde 3-phosphate <=> D-Erythrose 4-phosphate + D-Xylulose 5-phosphate (R01067, EC 2.2.1.1). Catalysed by transketolase: tkt (CDHC03_1205).
(2) D-Erythrose 4-phosphate + D-Fructose 6-phosphate <=> Sedoheptulose 7-phosphate + D-Glyceraldehyde 3-phosphate. Sedoheptulose 7-phosphate + D-Glyceraldehyde 3-phosphate <=> D-Erythrose 4-phosphate + D-Fructose 6-phosphate (R08575, EC 2.2.1.2). Catalysed by transaldolase: tal (CDHC03_1206).
(3) Sedoheptulose 7-phosphate + D-Glyceraldehyde 3-phosphate <=> D-Ribose 5-phosphate + D-Xylulose 5-phosphate (R01641, EC 2.2.1.1). Catalysed by transketolase: tkt.
(4) D-Xylulose 5-phosphate <=> D-Ribulose 5-phosphate. D-Ribulose 5-phosphate <=> D-Xylulose 5-phosphate (R01529, EC 5.1.3.1). Catalysed by ribulose-phosphate 3-epimerase: rpe (CDHC03_1223).
(5) D-Ribulose 5-phosphate <=> D-Ribose 5-phosphate. D-Ribose 5-phosphate <=> D-Ribulose 5-phosphate (R01056, EC 5.3.1.6). Catalysed by ribose 5-phosphate isomerase B: rpi (CDHC03_1707).

## Serine biosynthesis, glycerate-3P => serine (module M00020, complete in this genome)
(1) 3-Phospho-D-glycerate <=> 3-Phosphonooxypyruvate. 3-Phospho-D-glycerate + NAD+ <=> 3-Phosphonooxypyruvate + NADH + H+ (R01513, EC 1.1.1.95). Catalysed by D-3-phosphoglycerate dehydrogenase / 2-oxoglutarate reductase: serA (CDHC03_1009).
(2) 3-Phosphonooxypyruvate <=> O-Phospho-L-serine. O-Phospho-L-serine + 2-Oxoglutarate <=> 3-Phosphonooxypyruvate + L-Glutamate (R04173, EC 2.6.1.52). Catalysed by phosphoserine aminotransferase: serC (CDHC03_0707).
(3) O-Phospho-L-serine => L-Serine. O-Phospho-L-serine + H2O <=> L-Serine + Orthophosphate (R00582, EC 3.1.3.3). Catalysed by phosphoserine phosphatase: serB (CDHC03_1749).

## Citrate cycle, first carbon oxidation, oxaloacetate => 2-oxoglutarate (module M00010, complete in this genome)
(1) Oxaloacetate + Acetyl-CoA => Citrate. Citrate + CoA <=> Acetyl-CoA + H2O + Oxaloacetate (R00351, EC 2.3.3.1). Catalysed by citrate synthase: gltA (CDHC03_0708).
(2) Citrate => Isocitrate. Citrate <=> cis-Aconitate + H2O (R01325, EC 4.2.1.3). Catalysed by aconitate hydratase: acn (CDHC03_1187). Then: Isocitrate <=> cis-Aconitate + H2O (R01900, EC 4.2.1.3). Catalysed by aconitate hydratase: acn. Alternatively: Citrate <=> Isocitrate (R01324, EC 4.2.1.3). Catalysed by aconitate hydratase: acn.
(3) Isocitrate => 2-Oxoglutarate. Isocitrate + NADP+ <=> Oxalosuccinate + NADPH + H+ (R01899, EC 1.1.1.42). Catalysed by isocitrate dehydrogenase: icd (CDHC03_0555). Then: Oxalosuccinate <=> 2-Oxoglutarate + CO2 (R00268, EC 1.1.1.42). Catalysed by isocitrate dehydrogenase: icd. Alternatively: Isocitrate + NADP+ <=> 2-Oxoglutarate + CO2 + NADPH + H+ (R00267, EC 1.1.1.42). Catalysed by isocitrate dehydrogenase: icd.

## Proline biosynthesis, glutamate => proline (module M00015, complete in this genome)
(1) L-Glutamate => L-Glutamyl 5-phosphate. ATP + L-Glutamate <=> ADP + L-Glutamyl 5-phosphate (R00239, EC 2.7.2.11). Catalysed by glutamate 5-kinase: proB (CDHC03_1676).
(2) L-Glutamyl 5-phosphate => L-Glutamate 5-semialdehyde. L-Glutamate 5-semialdehyde + Orthophosphate + NADP+ <=> L-Glutamyl 5-phosphate + NADPH + H+ (R03313, EC 1.2.1.41). Catalysed by glutamate-5-semialdehyde dehydrogenase: CDHC03_1675.
(3) L-Glutamate 5-semialdehyde => (S)-1-Pyrroline-5-carboxylate. L-Glutamate 5-semialdehyde <=> (S)-1-Pyrroline-5-carboxylate + H2O (R03314). Non-enzymatic.
(4) (S)-1-Pyrroline-5-carboxylate => L-Proline. L-Proline + NADP+ <=> (S)-1-Pyrroline-5-carboxylate + NADPH + H+ (R01251, EC 1.5.1.2). Catalysed by pyrroline-5-carboxylate reductase: proC (CDHC03_0324).

## Arginine biosynthesis, ornithine => arginine (module M00844, complete in this genome)
(1) Carbamoyl phosphate + L-Ornithine => L-Citrulline. Carbamoyl phosphate + L-Ornithine <=> Orthophosphate + L-Citrulline (R01398, EC 2.1.3.3). Catalysed by ornithine carbamoyltransferase: argF (CDHC03_1075).
(2) L-Citrulline + L-Aspartate => N-(L-Arginino)succinate. ATP + L-Citrulline + L-Aspartate <=> AMP + Diphosphate + N-(L-Arginino)succinate (R01954, EC 6.3.4.5). Catalysed by argininosuccinate synthase: argG (CDHC03_1077).
(3) N-(L-Arginino)succinate => L-Arginine + Fumarate. N-(L-Arginino)succinate <=> Fumarate + L-Arginine (R01086, EC 4.3.2.1). Catalysed by argininosuccinate lyase: argH (CDHC03_1078).

## Cysteine biosynthesis, serine => cysteine (module M00021, complete in this genome)
(1) L-Serine => O-Acetyl-L-serine. L-Serine + Acetyl-CoA <=> O-Acetyl-L-serine + CoA (R00586, EC 2.3.1.30). Catalysed by serine O-acetyltransferase: cysE (CDHC03_1773).
(2) O-Acetyl-L-serine + Hydrogen sulfide => L-Cysteine. O-Acetyl-L-serine + Hydrogen sulfide <=> L-Cysteine + Acetate (R00897, EC 2.5.1.47). Catalysed by cysteine synthase: cysK (CDHC03_1772).

## Methionine biosynthesis, aspartate => homoserine => methionine (module M00017, partly present)
(1) L-Aspartate => 4-Phospho-L-aspartate. Reaction R00480 (lysC), as in step 1 of module M00016.
(2) 4-Phospho-L-aspartate => L-Aspartate 4-semialdehyde. Reaction R02291 (CDHC03_0212), as in step 2 of module M00016.
(3) L-Aspartate 4-semialdehyde => L-Homoserine. Reaction R01773 (hom), as in step 3 of module M00018. Alternatively: Reaction R01775 (hom), as in step 3 of module M00018.
(4) L-Homoserine => O-Succinyl-L-homoserine. Succinyl-CoA + L-Homoserine <=> CoA + O-Succinyl-L-homoserine (R01777, EC 2.3.1.46). Catalysed by homoserine O-acetyltransferase/O-succinyltransferase: metX (CDHC03_0547).
(5) O-Succinyl-L-homoserine => L-Cystathionine. Reaction R03260. No gene is listed for this step.
(6) From the product of step 3: L-Homoserine => O-Phospho-L-homoserine. Reaction R01771 (thrB), as in step 4 of module M00018.
(7) O-Phospho-L-homoserine => L-Cystathionine. Reaction R13363. No gene is listed for this step.
(8) L-Cystathionine => L-Homocysteine. L-Cystathionine + H2O <=> L-Homocysteine + Ammonia + Pyruvate (R01286, EC 4.4.1.13). Catalysed by cysteine-S-conjugate beta-lyase: aecD (CDHC03_1635).
(9) L-Homocysteine => L-Methionine. 5-Methyltetrahydrofolate + L-Homocysteine <=> Tetrahydrofolate + L-Methionine (R00946, EC 2.1.1.13). Catalysed by 5-methyltetrahydrofolate--homocysteine methyltransferase: metH (CDHC03_1162).

## Phenylalanine biosynthesis, chorismate => phenylpyruvate => phenylalanine (module M00024, partly present)
(1) Chorismate <=> Prephenate (R01715, EC 5.4.99.5). Catalysed by chorismate mutase: CDHC03_0747.
(2) Prephenate => Phenylpyruvate. Prephenate <=> Phenylpyruvate + H2O + CO2 (R01373, EC 4.2.1.51). Catalysed by prephenate dehydratase: pheA (CDHC03_2128).
(3) Phenylpyruvate => L-Phenylalanine. L-Phenylalanine + 2-Oxoglutarate <=> Phenylpyruvate + L-Glutamate (R00694, EC 2.6.1.9). Catalysed by histidinol-phosphate aminotransferase: CDHC03_0150, hisC, CDHC03_1579.

## Tyrosine biosynthesis, chorismate => HPP => tyrosine (module M00025, partly present)
(1) Chorismate => Prephenate. Reaction R01715 (CDHC03_0747), as in step 1 of module M00024.
(2) Prephenate => 3-(4-Hydroxyphenyl)pyruvate. Prephenate + NAD+ <=> 3-(4-Hydroxyphenyl)pyruvate + CO2 + NADH + H+ (R01728, EC 1.3.1.12). Catalysed by prephenate dehydrogenase: tyrA (CDHC03_0170).
(3) 3-(4-Hydroxyphenyl)pyruvate => L-Tyrosine. L-Tyrosine + 2-Oxoglutarate <=> 3-(4-Hydroxyphenyl)pyruvate + L-Glutamate (R00734, EC 2.6.1.9). Catalysed by histidinol-phosphate aminotransferase: CDHC03_0150, hisC, CDHC03_1579.

## Isoleucine biosynthesis, pyruvate => 2-oxobutanoate (module M00535, partly present)
(1) Pyruvate => (R)-2-Methylmalate. Reaction R07399. No gene is listed for this step.
(2) (R)-2-Methylmalate => 2-Methylmaleate. (R)-2-Methylmalate <=> 2-Methylmaleate + H2O (R03896, EC 4.2.1.35). Catalysed by 3-isopropylmalate/(R)-2-methylmalate dehydratase large subunit: leuC (CDHC03_1032); 3-isopropylmalate/(R)-2-methylmalate dehydratase small subunit: leuD (CDHC03_1033).
(3) 2-Methylmaleate => D-erythro-3-Methylmalate. 2-Methylmaleate + H2O <=> D-erythro-3-Methylmalate (R03898, EC 4.2.1.35). Catalysed by 3-isopropylmalate/(R)-2-methylmalate dehydratase large subunit: leuC; 3-isopropylmalate/(R)-2-methylmalate dehydratase small subunit: leuD.
(4) D-erythro-3-Methylmalate => 2-Oxobutanoate. 2-Oxobutanoate + CO2 + NADH + H+ <=> D-erythro-3-Methylmalate + NAD+ (R00994, EC 1.1.1.85). Catalysed by 3-isopropylmalate dehydrogenase: leuB (CDHC03_1010).

## Formaldehyde assimilation, ribulose monophosphate pathway (module M00345, partly present)
(1) D-Ribulose 5-phosphate + Formaldehyde <=> D-arabino-Hex-3-ulose 6-phosphate. Reaction R05338. No gene is listed for this step.
(2) D-arabino-Hex-3-ulose 6-phosphate <=> D-Fructose 6-phosphate. Reaction R05339. No gene is listed for this step.
(3) D-Fructose 6-phosphate <=> D-Fructose 1,6-bisphosphate. ATP + D-Fructose 6-phosphate <=> ADP + D-Fructose 1,6-bisphosphate (R00756, EC 2.7.1.11). Catalysed by ATP-dependent phosphofructokinase / diphosphate-dependent phosphofructokinase: pfkA (CDHC03_0993).
(4) D-Fructose 1,6-bisphosphate <=> D-Glyceraldehyde 3-phosphate. D-Fructose 1,6-bisphosphate <=> Glycerone phosphate + D-Glyceraldehyde 3-phosphate (R01068, EC 4.1.2.13). Catalysed by fructose-bisphosphate aldolase, class II: fda (CDHC03_1987).

## Further reactions
- L-Threonine => 2-Oxobutanoate. L-Threonine <=> 2-Oxobutanoate + Ammonia (R00996, EC 4.3.1.19). Catalysed by threonine dehydratase: ilvA (CDHC03_1492).
- L-Methionine => S-Adenosyl-L-methionine. Orthophosphate + Diphosphate + S-Adenosyl-L-methionine <=> ATP + L-Methionine + H2O (R00177, EC 2.5.1.6). Catalysed by S-adenosylmethionine synthetase: metK (CDHC03_1228).
- S-Adenosyl-L-homocysteine => S-Ribosyl-L-homocysteine. S-Adenosyl-L-homocysteine + H2O <=> S-Ribosyl-L-homocysteine + Adenine (R00194, EC 3.2.2.9). Catalysed by adenosylhomocysteine nucleosidase: CDHC03_2024.
- L-Arogenate => L-Phenylalanine. L-Arogenate <=> L-Phenylalanine + H2O + CO2 (R00691, EC 4.2.1.51). Catalysed by prephenate dehydratase: pheA.
- D-Ribose 5-phosphate => 5-Phospho-alpha-D-ribose 1-diphosphate. ATP + D-Ribose 5-phosphate <=> AMP + 5-Phospho-alpha-D-ribose 1-diphosphate (R01049, EC 2.7.6.1). Catalysed by ribose-phosphate pyrophosphokinase: prsA (CDHC03_0808).
- Pyruvate => Oxaloacetate. ATP + Pyruvate + HCO3- <=> ADP + Orthophosphate + Oxaloacetate (R00344, EC 6.4.1.1). Catalysed by pyruvate carboxylase: pyc (CDHC03_0571).
- 3-Methyl-2-oxobutanoic acid => alpha-Isopropylmalate. alpha-Isopropylmalate + CoA <=> Acetyl-CoA + 3-Methyl-2-oxobutanoic acid + H2O (R01213, EC 2.3.3.13). Catalysed by 2-isopropylmalate synthase: leuA (CDHC03_0199).
- alpha-Isopropylmalate => (2R,3S)-3-Isopropylmalate. (2R,3S)-3-Isopropylmalate <=> alpha-Isopropylmalate (R10170, EC 4.2.1.33). Catalysed by 3-isopropylmalate/(R)-2-methylmalate dehydratase large subunit: leuC; 3-isopropylmalate/(R)-2-methylmalate dehydratase small subunit: leuD.
- (2R,3S)-3-Isopropylmalate => 4-Methyl-2-oxopentanoate. (2R,3S)-3-Isopropylmalate + NAD+ <=> 4-Methyl-2-oxopentanoate + CO2 + NADH + H+ (R10052, EC 1.1.1.85). Catalysed by 3-isopropylmalate dehydrogenase: leuB.
- L-Aspartate => L-Asparagine. ATP + L-Aspartate + L-Glutamine + H2O <=> AMP + Diphosphate + L-Asparagine + L-Glutamate (R00578, EC 6.3.5.4). Catalysed by asparagine synthase (glutamine-hydrolysing): ltsA (CDHC03_1542).
- L-Glutamate => L-Glutamine. ATP + L-Glutamate + Ammonia <=> ADP + Orthophosphate + L-Glutamine (R00253, EC 6.3.1.2). Catalysed by glutamine synthetase: glnA1 (CDHC03_1556), glnA2 (CDHC03_1569).
- Glycine <=> L-Serine. 5,10-Methylenetetrahydrofolate + Glycine + H2O <=> Tetrahydrofolate + L-Serine (R00945, EC 2.1.2.1). Catalysed by glycine hydroxymethyltransferase: glyA (CDHC03_0836).
- L-Serine => Pyruvate. L-Serine <=> Pyruvate + Ammonia (R00220, EC 4.3.1.17, 4.3.1.19). Catalysed by L-serine dehydratase: sdaA (CDHC03_0417), sdaB (CDHC03_1261); threonine dehydratase: ilvA.
- 2-Oxoglutarate <=> L-Glutamate. L-Alanine + 2-Oxoglutarate <=> Pyruvate + L-Glutamate (R00258, EC 2.6.1.2). Catalysed by alanine-synthesizing transaminase: alaT (CDHC03_2029).
- (S)-1-Pyrroline-5-carboxylate => L-Proline. L-Proline + NAD+ <=> (S)-1-Pyrroline-5-carboxylate + NADH + H+ (R01248, EC 1.5.1.2). Catalysed by pyrroline-5-carboxylate reductase: proC.
- O-Phospho-L-serine => L-Cysteine. O-Phospho-L-serine + Hydrogen sulfide <=> L-Cysteine + Orthophosphate (R07274, EC 2.5.1.47). Catalysed by cysteine synthase: cysK.
- L-Histidinol => L-Histidine. L-Histidinol + 2 NAD+ + H2O <=> L-Histidine + 2 NADH + 2 H+ (R01158, EC 1.1.1.23). Catalysed by histidinol dehydrogenase: hisD.
- L-Leucine <=> 4-Methyl-2-oxopentanoate. L-Leucine + 2-Oxoglutarate <=> 4-Methyl-2-oxopentanoate + L-Glutamate (R01090, EC 2.6.1.42). Catalysed by branched-chain amino acid aminotransferase: ilvE.

## Modules complete in this genome
- Valine/isoleucine biosynthesis, pyruvate => valine / 2-oxobutanoate => isoleucine (M00019)
- Serine biosynthesis, glycerate-3P => serine (M00020)
- Cysteine biosynthesis, serine => cysteine (M00021)
- Shikimate pathway, phosphoenolpyruvate + erythrose-4P => chorismate (M00022)
- Tryptophan biosynthesis, chorismate => tryptophan (M00023)
- Histidine biosynthesis, PRPP => histidine (M00026)
- Ornithine biosynthesis, glutamate => ornithine (M00028)
- Citrate cycle, first carbon oxidation, oxaloacetate => 2-oxoglutarate (M00010)
- Glycolysis, core module involving three-carbon compounds (M00002)
- PRPP biosynthesis, ribose-5P => PRPP (M00005)
- Pentose phosphate pathway, non-oxidative phase, fructose-6P => ribose-5P (M00007)
- Proline biosynthesis, glutamate => proline (M00015)
- Lysine biosynthesis, succinyl-DAP pathway, aspartate => lysine (M00016)
- Threonine biosynthesis, aspartate => homoserine => threonine (M00018)
- Isoleucine biosynthesis, threonine => 2-oxobutanoate => isoleucine (M00570)
- Leucine biosynthesis, 2-oxoisovalerate => 2-oxoisocaproate (M00432)
- Arginine biosynthesis, ornithine => arginine (M00844)
